521097.5 (emmamglass/PATHGENN): Exchange and demand reactions
Organism: Capnocytophaga ochracea DSM 7271
43 reactions.

Boundary reactions, cytosol, both ways: Oxalosuccinate; Sulfate; 5-(2'-Carboxyethyl)-4,6-dihydroxypicolinate; N2.
Boundary reactions, extracellular, both ways: L-Histidine; Phosphate; Ca2+; Fe2+; Mg; Cl-; Na+; L-Valine; PAN; Riboflavin; Pyridoxol; H2O; L-Tryptophan; Folate; L-Arginine; BIOT; Nicotinamide; L-Lysine; L-Leucine; Co2+; Thyminose; L-Isoleucine; Mn2+; L-Tyrosine; L-Proline; K+; L-Methionine; L-Alanine; L-Asparagine; L-Aspartate; L-Cysteine; L-Glutamine; L-Glutamate; Glycine; L-Phenylalanine; L-Serine; L-Threonine; D-Glucose.
Boundary reactions, cytosol, leaves the system: Biomass.